A KEGG organism pathway
Organism: Sulfurospirillum diekertiae ACSTCE (Prokaryotes > Bacteria > Campylobacterota > Sulfurospirillum)
The steps and any description are KEGG's general ones. This genome's genes are matched to them by orthology.
Only part of this genome's gene assignments is listed here.

Reactions:
- D-Glucose 1-phosphate => UDP-glucose. UTP + D-Glucose 1-phosphate <=> Diphosphate + UDP-glucose (R00289, EC 2.7.7.9). Catalysed by UTP--glucose-1-phosphate uridylyltransferase: galU (FA592_07455).
- D-Glucose 1-phosphate <=> D-Glucose 6-phosphate (R08639, EC 5.4.2.2). Catalysed by phosphomannomutase / phosphoglucomutase: FA592_03840.
- D-Glucose 1-phosphate => CDP-glucose. CTP + D-Glucose 1-phosphate <=> Diphosphate + CDP-glucose (R00956, EC 2.7.7.33). Catalysed by glucose-1-phosphate cytidylyltransferase: rfbF (FA592_03810).
- D-Glucose 6-phosphate <=> D-Fructose 6-phosphate (R00771, EC 5.3.1.9). Catalysed by glucose-6-phosphate isomerase: FA592_13230.

The pathway described above: Starch and sucrose metabolism - Sulfurospirillum diekertiae ACSTCE
KEGG pathway sult00500
Class: Metabolism > Carbohydrate metabolism
